# Amino sugar and nucleotide sugar metabolism - Acetobacter pasteurianus IFO 3283-01
KEGG pathway apt00520
Organism: Acetobacter pasteurianus IFO 3283-01 (Prokaryotes > Bacteria > Alphaproteobacteria > Acetobacter)
Derived from the reference map by orthology, which does not show that the pathway is active here.
Class: Metabolism > Glycan biosynthesis and metabolism

[UDP-MurNAc biosynthesis, Fru-6P => UDP-MurNAc (module M00995, complete in this genome)]
1. D-Fructose 6-phosphate => D-Glucosamine 6-phosphate. L-Glutamine + D-Fructose 6-phosphate <=> L-Glutamate + D-Glucosamine 6-phosphate (R00768, EC 2.6.1.16). Catalysed by glutamine---fructose-6-phosphate transaminase (isomerizing): APA01_16160.
2. D-Glucosamine 6-phosphate <=> alpha-D-Glucosamine 1-phosphate. alpha-D-Glucosamine 1-phosphate <=> D-Glucosamine 6-phosphate (R02060, EC 5.4.2.10). Catalysed by phosphoglucosamine mutase: APA01_26140.
3. alpha-D-Glucosamine 1-phosphate => N-Acetyl-alpha-D-glucosamine 1-phosphate. Acetyl-CoA + alpha-D-Glucosamine 1-phosphate <=> CoA + N-Acetyl-alpha-D-glucosamine 1-phosphate (R05332, EC 2.3.1.157). Catalysed by bifunctional UDP-N-acetylglucosamine pyrophosphorylase / glucosamine-1-phosphate N-acetyltransferase: APA01_16150.
4. N-Acetyl-alpha-D-glucosamine 1-phosphate => UDP-N-acetyl-alpha-D-glucosamine. UTP + N-Acetyl-alpha-D-glucosamine 1-phosphate <=> Diphosphate + UDP-N-acetyl-alpha-D-glucosamine (R00416, EC 2.7.7.23). Catalysed by bifunctional UDP-N-acetylglucosamine pyrophosphorylase / glucosamine-1-phosphate N-acetyltransferase: APA01_16150.
5. UDP-N-acetyl-alpha-D-glucosamine => UDP-N-acetyl-3-(1-carboxyvinyl)-D-glucosamine. Phosphoenolpyruvate + UDP-N-acetyl-alpha-D-glucosamine <=> UDP-N-acetyl-3-(1-carboxyvinyl)-D-glucosamine + Orthophosphate (R00660, EC 2.5.1.7). Catalysed by UDP-N-acetylglucosamine 1-carboxyvinyltransferase: APA01_03880.
6. UDP-N-acetyl-3-(1-carboxyvinyl)-D-glucosamine => UDP-N-acetylmuramate. UDP-N-acetylmuramate + NAD+ <=> UDP-N-acetyl-3-(1-carboxyvinyl)-D-glucosamine + NADH + H+ (R03191, EC 1.3.1.98). Catalysed by UDP-N-acetylmuramate dehydrogenase: APA01_19010. Alternatively: UDP-N-acetylmuramate + NADP+ <=> UDP-N-acetyl-3-(1-carboxyvinyl)-D-glucosamine + NADPH + H+ (R03192, EC 1.3.1.98). Catalysed by UDP-N-acetylmuramate dehydrogenase: APA01_19010.

[GDP-Man biosynthesis, Fru-6P => GDP-Man (module M01000, complete in this genome)]
1. D-Fructose 6-phosphate <=> D-Mannose 6-phosphate. D-Mannose 6-phosphate <=> D-Fructose 6-phosphate (R00772, EC 5.3.1.8). Catalysed by mannose-1-phosphate guanylyltransferase / mannose-6-phosphate isomerase: APA01_18380.
2. D-Mannose 6-phosphate <=> D-Mannose 1-phosphate (R01818, EC 5.4.2.8). Catalysed by phosphomannomutase: APA01_11180.
3. D-Mannose 1-phosphate <=> GDP-mannose. GTP + D-Mannose 1-phosphate <=> Diphosphate + GDP-mannose (R00885, EC 2.7.7.13). Catalysed by mannose-1-phosphate guanylyltransferase / mannose-6-phosphate isomerase: APA01_18380.

[UDP-GlcA/GalA biosynthesis, UDP-Glc => UDP-GlcA => UDP-GalA (module M00999, complete in this genome)]
1. UDP-glucose => UDP-glucuronate. UDP-glucose + H2O + 2 NAD+ <=> UDP-glucuronate + 2 NADH + 2 H+ (R00286, EC 1.1.1.22). Catalysed by UDPglucose 6-dehydrogenase: APA01_17690.
2. UDP-glucuronate <=> UDP-D-galacturonate (R01385, EC 5.1.3.6). Catalysed by UDP-glucuronate 4-epimerase: APA01_24140.

[UDP-Galf biosynthesis, UDP-Glc => UDP-Galf (module M01004, complete in this genome)]
1. UDP-glucose <=> UDP-alpha-D-galactose (R00291, EC 5.1.3.2). Catalysed by UDP-glucose 4-epimerase: APA01_08610.
2. UDP-alpha-D-galactose <=> UDP-alpha-D-galactofuranose (R00505, EC 5.4.99.9). Catalysed by UDP-galactopyranose mutase: APA01_17590.

[UDP-Glc biosynthesis, Glc => UDP-Glc (module M00549, partly present)]
1. alpha-D-Glucose => alpha-D-Glucose 6-phosphate. Reaction R01786 or R02189. No gene is listed for this step.
2. alpha-D-Glucose 6-phosphate <=> D-Glucose 1-phosphate. D-Glucose 1-phosphate <=> alpha-D-Glucose 6-phosphate (R00959, EC 5.4.2.2). Catalysed by phosphoglucomutase: APA01_15810.
3. D-Glucose 1-phosphate <=> UDP-glucose. UTP + D-Glucose 1-phosphate <=> Diphosphate + UDP-glucose (R00289, EC 2.7.7.9). Catalysed by UTP--glucose-1-phosphate uridylyltransferase: APA01_11170.

[Further reactions]
1,6-Anhydro-N-acetyl-beta-muramate => N-Acetylmuramic acid 6-phosphate. ATP + 1,6-Anhydro-N-acetyl-beta-muramate + H2O <=> ADP + N-Acetylmuramic acid 6-phosphate (R12755, EC 2.7.1.170). Catalysed by anhydro-N-acetylmuramic acid kinase: APA01_21810.
N-Acetyl-D-glucosamine 6-phosphate => D-Glucosamine 6-phosphate. N-Acetyl-D-glucosamine 6-phosphate + H2O <=> D-Glucosamine 6-phosphate + Acetate (R02059, EC 3.5.1.25). Catalysed by N-acetylglucosamine-6-phosphate deacetylase: APA01_00490.
Chitobiose => N-Acetyl-D-glucosamine. Chitobiose + H2O <=> 2 N-Acetyl-D-glucosamine (R00022, EC 3.2.1.52). Catalysed by hexosaminidase: APA01_04270.
N-Acetylmuramic acid 6-phosphate <=> N-Acetyl-D-glucosamine 6-phosphate. (R)-Lactate + N-Acetyl-D-glucosamine 6-phosphate <=> N-Acetylmuramic acid 6-phosphate + H2O (R08555, EC 4.2.1.126). Catalysed by N-acetylmuramic acid 6-phosphate etherase: APA01_04290.
alpha-D-Glucose 6-phosphate <=> beta-D-Fructose 6-phosphate (R02740, EC 5.3.1.9). Catalysed by transaldolase / glucose-6-phosphate isomerase: APA01_23120.
alpha-D-Glucose 6-phosphate <=> D-Fructose 6-phosphate (R13199, EC 5.3.1.9). Catalysed by transaldolase / glucose-6-phosphate isomerase: APA01_23120.
D-Glucose 1-phosphate => dTDP-glucose. dTTP + D-Glucose 1-phosphate <=> Diphosphate + dTDP-glucose (R02328, EC 2.7.7.24). Catalysed by glucose-1-phosphate thymidylyltransferase: APA01_18070, APA01_25910.
UDP-L-arabinose <=> UDP-L-arabinofuranose (R09009, EC 5.4.99.9). Catalysed by UDP-galactopyranose mutase: APA01_17590.
D-Fructose => D-Fructose 6-phosphate. ATP + D-Fructose <=> ADP + D-Fructose 6-phosphate (R00760, EC 2.7.1.4). Catalysed by fructokinase: APA01_14900.

[Modules complete in this genome]
UDP-GlcNAc biosynthesis, prokaryotes, Fru-6P => UDP-GlcNAc (M00909)
UDP-MurNAc biosynthesis, Fru-6P => UDP-MurNAc (M00995)
UDP-GlcA/GalA biosynthesis, UDP-Glc => UDP-GlcA => UDP-GalA (M00999)
UDP-Galf biosynthesis, UDP-Glc => UDP-Galf (M01004)
GDP-Man biosynthesis, Fru-6P => GDP-Man (M01000)
